One subsystem of bin5.fa_assembly.RAST.mdl (vicru93/Community-scale-metabolic-modelling-in-AD), a genome-scale metabolic model of an organism or community that the file does not name: 13 reactions and 27 genes.
The model file names no subsystems; reactions are grouped by the subsystem or pathway that their identifiers have in BiGG, VMH, KEGG or MetaCyc, so a group may be only a fragment of its pathway.

1. N-Acetyl-D-glucosamine-6-phosphate amidohydrolase, EC 3.5.1.25
   H2O + N-Acetyl-D-glucosamine 6-phosphate <-> Acetate + D-Glucosamine phosphate  (cytosol)
   Genes: bin5.fa_assembly.RAST.CDS.1579_mRNA and bin5.fa_assembly.RAST.CDS.1199_mRNA and bin5.fa_assembly.RAST.CDS.1199 and bin5.fa_assembly.RAST.CDS.1579
   Rhea 22937, 22939; KEGG R02059; MetaNetX MNXR95528

2. D-glucosamine-6-phosphate aminohydrolase (ketol isomerizing), EC 3.5.99.6
   H2O + D-Glucosamine phosphate -> NH3 + D-fructose-6-phosphate  (cytosol)
   Genes: bin5.fa_assembly.RAST.CDS.1578_mRNA and bin5.fa_assembly.RAST.CDS.121 and bin5.fa_assembly.RAST.CDS.121_mRNA and bin5.fa_assembly.RAST.CDS.1578
   KEGG R00765; MetaNetX MNXR138459

3. D-Glucosamine 1-phosphate 1,6-phosphomutase, EC 5.4.2.10
   D-Glucosamine1-phosphate <-> D-Glucosamine phosphate  (cytosol)
   Genes: bin5.fa_assembly.RAST.CDS.1918 and bin5.fa_assembly.RAST.CDS.1918_mRNA and bin5.fa_assembly.RAST.CDS.1289_mRNA and bin5.fa_assembly.RAST.CDS.1289
   Rhea 23427; KEGG R02060; MetaNetX MNXR102526

4. UDP-N-acetylmuramate:NADP+ oxidoreductase, EC 1.3.1.98, 1.1.1.158
   NADP + UDP-MurNAc <-> NADPH + H+ + UDP-N-acetylglucosamine enolpyruvate  (cytosol)
   Genes: (bin5.fa_assembly.RAST.CDS.2020 and bin5.fa_assembly.RAST.CDS.2020_mRNA) or bin5.fa_assembly.RAST.CDS.2020
   Rhea 12251, 12250; KEGG R03192; MetaNetX MNXR141027, MNXR141983

5. chitobiose N-acetylglucosaminohydrolase, EC 3.2.1.52
   H2O + Chitobiose -> 2 N-Acetyl-D-glucosamine  (cytosol)
   Genes: bin5.fa_assembly.RAST.CDS.1922 and bin5.fa_assembly.RAST.CDS.1922_mRNA
   Rhea 30674; KEGG R00022; MetaNetX MNXR95628

6. Acetyl-CoA:D-glucosamine-1-phosphate N-acetyltransferase, EC 2.3.1.157
   Acetyl-CoA + D-Glucosamine1-phosphate -> CoA + H+ + N-Acetyl-D-glucosamine1-phosphate  (cytosol)
   Genes: bin5.fa_assembly.RAST.CDS.1111
   Rhea 13728; KEGG R05332; MetaNetX MNXR138455, MNXR109490

7. UTP:N-acetyl-alpha-D-glucosamine-1-phosphate uridylyltransferase, EC 2.7.7.23
   UTP + N-Acetyl-D-glucosamine1-phosphate -> PPi + UDP-N-acetylglucosamine  (cytosol)
   Genes: bin5.fa_assembly.RAST.CDS.1111
   Rhea 13512, 13510; KEGG R00416; MetaNetX MNXR106519, MNXR138899

8. UDP-N-acetyl-D-glucosamine 2-epimerase, EC 3.2.1.183, 5.1.3.14
   H2O + UDP-N-acetylglucosamine -> UDP + N-Acetyl-D-mannosamine  (cytosol)
   Genes: bin5.fa_assembly.RAST.CDS.814 and bin5.fa_assembly.RAST.CDS.814_mRNA and bin5.fa_assembly.RAST.CDS.2272_mRNA and bin5.fa_assembly.RAST.CDS.2272
   Rhea 30686; KEGG R00414; MetaNetX MNXR105025

9. phosphoenolpyruvate:N-acetyl-D-mannosamine C-(1-carboxyvinyl)transferase (phosphate-hydrolysing, 2-carboxy-2-oxoethyl-forming), EC 2.5.1.56, 4.1.3.19
   H2O + Phosphoenolpyruvate + N-Acetyl-D-mannosamine -> Phosphate + Neu5Ac  (cytosol)
   Genes: bin5.fa_assembly.RAST.CDS.1633 and bin5.fa_assembly.RAST.CDS.2271
   Rhea 19276; KEGG R01804; MetaNetX MNXR95297

10. CTP:N-acetylneuraminate cytidylyltransferase, EC 2.7.7.43
   CTP + Neu5Ac -> PPi + H+ + CMP-N-acetylneuraminate  (cytosol)
   Genes: bin5.fa_assembly.RAST.CDS.2273_mRNA and bin5.fa_assembly.RAST.CDS.2273
   KEGG R01117; MetaNetX MNXR95295

11. UDP-N-acetyl-D-glucosamine 2-epimerase, EC 5.1.3.14
   UDP-N-acetylglucosamine <-> UDP-N-acetyl-D-mannosamine  (cytosol)
   Genes: bin5.fa_assembly.RAST.CDS.814 and bin5.fa_assembly.RAST.CDS.814_mRNA and bin5.fa_assembly.RAST.CDS.2272_mRNA and bin5.fa_assembly.RAST.CDS.2272
   Rhea 17216; KEGG R00420; MetaNetX MNXR105024, MNXR141025

12. UDP-N-acetyl-D-mannosamine:NAD+ 1-oxidoreductase, EC 1.1.1.336, 1.1.1.-
   H2O + 2 NAD + UDP-N-acetyl-D-mannosamine <-> 2 NADH + 3 H+ + UDP-N-acetyl-D-mannosaminouronate  (cytosol)
   Genes: (bin5.fa_assembly.RAST.CDS.813_mRNA and bin5.fa_assembly.RAST.CDS.813) or bin5.fa_assembly.RAST.CDS.813
   KEGG R03317; MetaNetX MNXR138895

13. Phosphoenolpyruvate:UDP-N-acetyl-D-glucosamine 1-carboxyvinyl-transferase, EC 2.5.1.7
   UDP-N-acetylglucosamine + Phosphoenolpyruvate -> Phosphate + UDP-N-acetylglucosamine enolpyruvate  (cytosol)
   Rhea 18682, 18684; KEGG R00660; MetaNetX MNXR105032

Genes: bin5.fa_assembly.RAST.CDS.2273_mRNA, bin5.fa_assembly.RAST.CDS.2273, bin5.fa_assembly.RAST.CDS.814, bin5.fa_assembly.RAST.CDS.814_mRNA, bin5.fa_assembly.RAST.CDS.2272_mRNA, bin5.fa_assembly.RAST.CDS.2272, bin5.fa_assembly.RAST.CDS.1579_mRNA, bin5.fa_assembly.RAST.CDS.1199_mRNA, bin5.fa_assembly.RAST.CDS.1199, bin5.fa_assembly.RAST.CDS.1579, bin5.fa_assembly.RAST.CDS.813_mRNA, bin5.fa_assembly.RAST.CDS.813, bin5.fa_assembly.RAST.CDS.1633, bin5.fa_assembly.RAST.CDS.2271, bin5.fa_assembly.RAST.CDS.1578_mRNA, bin5.fa_assembly.RAST.CDS.121, bin5.fa_assembly.RAST.CDS.121_mRNA, bin5.fa_assembly.RAST.CDS.1578, bin5.fa_assembly.RAST.CDS.2020, bin5.fa_assembly.RAST.CDS.2020_mRNA, bin5.fa_assembly.RAST.CDS.1922, bin5.fa_assembly.RAST.CDS.1922_mRNA, bin5.fa_assembly.RAST.CDS.1111, bin5.fa_assembly.RAST.CDS.1918, bin5.fa_assembly.RAST.CDS.1918_mRNA, bin5.fa_assembly.RAST.CDS.1289_mRNA, bin5.fa_assembly.RAST.CDS.1289

Subsystem: Amino sugar and nucleotide sugar metabolism